A KEGG organism pathway
Organism: Ensifer adhaerens Casida A (Prokaryotes > Bacteria > Alphaproteobacteria > Ensifer)
Derived from the reference map by orthology, which does not show that the pathway is active here.

Reaction sequence 1:
1) Acetyl-CoA + Oxaloacetate <=> Citrate. Citrate + CoA <=> Acetyl-CoA + H2O + Oxaloacetate (R00351, EC 2.3.3.1). Catalysed by citrate synthase: FA04_06375, FA04_26975, FA04_26980.
2) Citrate <=> cis-Aconitate. Citrate <=> cis-Aconitate + H2O (R01325, EC 4.2.1.3). Catalysed by aconitate hydratase A / 2-methylisocitrate dehydratase: FA04_17130, FA04_30355.
3) cis-Aconitate <=> Isocitrate. Isocitrate <=> cis-Aconitate + H2O (R01900, EC 4.2.1.3). Catalysed by aconitate hydratase A / 2-methylisocitrate dehydratase: FA04_17130, FA04_30355.
4) Isocitrate => Glyoxylate. Isocitrate <=> Succinate + Glyoxylate (R00479, EC 4.1.3.1). Catalysed by isocitrate/methylisocitrate lyase: FA04_01665.
5) Acetyl-CoA + Glyoxylate <=> (S)-Malate. (S)-Malate + CoA <=> Acetyl-CoA + H2O + Glyoxylate (R00472, EC 2.3.3.9). Catalysed by malate synthase: FA04_18045.
6) (S)-Malate <=> Oxaloacetate. (S)-Malate + NAD+ <=> Oxaloacetate + NADH + H+ (R00342, EC 1.1.1.37). Catalysed by malate dehydrogenase: FA04_16595.

Reaction sequence 2:
1) Propanoyl-CoA => (S)-Methylmalonyl-CoA. ATP + Propanoyl-CoA + HCO3- <=> ADP + Orthophosphate + (S)-Methylmalonyl-CoA (R01859, EC 6.4.1.3). Catalysed by propionyl-CoA carboxylase alpha subunit: FA04_25240; propionyl-CoA carboxylase beta subunit: FA04_25230.
2) (S)-Methylmalonyl-CoA => (R)-Methylmalonyl-CoA. (R)-Methylmalonyl-CoA <=> (S)-Methylmalonyl-CoA (R02765, EC 5.1.99.1). Catalysed by methylmalonyl-CoA/ethylmalonyl-CoA epimerase: FA04_05100.
3) (R)-Methylmalonyl-CoA <=> Succinyl-CoA (R00833, EC 5.4.99.2). Catalysed by methylmalonyl-CoA mutase: FA04_25245.

Further reactions:
Acetyl-CoA => Acetoacetyl-CoA. 2 Acetyl-CoA <=> CoA + Acetoacetyl-CoA (R00238, EC 2.3.1.9). Catalysed by acetyl-CoA C-acetyltransferase: FA04_00845, FA04_02580, FA04_15920, FA04_17305.
Acetoacetyl-CoA => (R)-3-Hydroxybutanoyl-CoA. (R)-3-Hydroxybutanoyl-CoA + NADP+ <=> Acetoacetyl-CoA + NADPH + H+ (R01977, EC 1.1.1.36). Catalysed by acetoacetyl-CoA reductase: FA04_17295.
(2S)-Ethylmalonyl-CoA <=> (2R)-Ethylmalonyl-CoA (R09979, EC 5.1.99.1). Catalysed by methylmalonyl-CoA/ethylmalonyl-CoA epimerase: FA04_05100.
2-Phosphoglycolate => Glycolate. 2-Phosphoglycolate + H2O <=> Glycolate + Orthophosphate (R01334, EC 3.1.3.18). Catalysed by phosphoglycolate phosphatase: FA04_02185, FA04_05655, FA04_08105, FA04_14905.
Glycolate + Oxygen <=> Glyoxylate + Hydrogen peroxide (R00475, EC 1.1.3.15). Catalysed by glycolate dehydrogenase FAD-linked subunit: FA04_02025; glycolate dehydrogenase FAD-binding subunit: FA04_02030; glycolate dehydrogenase iron-sulfur subunit: FA04_02040.
Hydrogen peroxide => Oxygen. 2 Hydrogen peroxide <=> Oxygen + 2 H2O (R00009, EC 1.11.1.6). Catalysed by catalase: FA04_01970, FA04_33840.
Glycine => L-Serine. 5,10-Methylenetetrahydrofolate + Glycine + H2O <=> Tetrahydrofolate + L-Serine (R00945, EC 2.1.2.1). Catalysed by glycine hydroxymethyltransferase: glyA (FA04_04700).
Hydroxypyruvate => D-Glycerate. D-Glycerate + NAD+ <=> Hydroxypyruvate + NADH + H+ (R01388, EC 1.1.1.26, 1.1.1.81). Catalysed by glyoxylate reductase: FA04_18355; glyoxylate/hydroxypyruvate reductase: FA04_18265.
Hydroxypyruvate => D-Glycerate. D-Glycerate + NADP+ <=> Hydroxypyruvate + NADPH + H+ (R01392, EC 1.1.1.79, 1.1.1.81). Catalysed by glyoxylate/hydroxypyruvate reductase: FA04_18265.
Glycine => Ammonia. Glycine + Tetrahydrofolate + NAD+ <=> 5,10-Methylenetetrahydrofolate + Ammonia + CO2 + NADH + H+ (R01221, EC 1.4.1.27). Catalysed by glycine cleavage system P protein (glycine dehydrogenase): FA04_07420; dihydrolipoyl dehydrogenase: FA04_06060, FA04_15915, FA04_16545; glycine cleavage system T protein (aminomethyltransferase): gcvT (FA04_07410); glycine cleavage system H protein: FA04_07415.
Glyoxylate => 2-Hydroxy-3-oxopropanoate. 2 Glyoxylate <=> 2-Hydroxy-3-oxopropanoate + CO2 (R00013, EC 4.1.1.47). Catalysed by tartronate-semialdehyde synthase: FA04_22195.
Formate <=> CO2. Formate + NAD+ <=> H+ + CO2 + NADH (R00519, EC 1.17.1.9). Catalysed by formate dehydrogenase major subunit: FA04_16330, FA04_20250, FA04_20255; formate dehydrogenase iron-sulfur subunit: FA04_16335, FA04_20245; formate dehydrogenase subunit delta: FA04_16320; formate dehydrogenase subunit gamma: FA04_16340, FA04_20240.
Glycolaldehyde <=> Glycolate. Glycolaldehyde + NAD+ + H2O <=> Glycolate + NADH + H+ (R01333, EC 1.2.1.21). Catalysed by lactaldehyde dehydrogenase / glycolaldehyde dehydrogenase: FA04_20705.
Glycolate <=> Glyoxylate. Glycolate + NADP+ <=> Glyoxylate + NADPH + H+ (R00465, EC 1.1.1.79). Catalysed by glyoxylate/hydroxypyruvate reductase: FA04_18265.
Glycolate => Glyoxylate. Glycolate + Acceptor <=> Glyoxylate + Reduced acceptor (R00476, EC 1.1.99.14). Catalysed by glycolate dehydrogenase FAD-linked subunit: FA04_02025; glycolate dehydrogenase FAD-binding subunit: FA04_02030; glycolate dehydrogenase iron-sulfur subunit: FA04_02040.
Glycolate <=> Glyoxylate. Glycolate + NAD+ <=> Glyoxylate + NADH + H+ (R00717, EC 1.1.1.26). Catalysed by glyoxylate reductase: FA04_18355.
L-Glutamate => L-Glutamine. ATP + L-Glutamate + Ammonia <=> ADP + Orthophosphate + L-Glutamine (R00253, EC 6.3.1.2). Catalysed by glutamine synthetase: FA04_01630, FA04_06895, FA04_11165, FA04_13380, FA04_21250, FA04_30675.
Hydroxypyruvate <=> 2-Hydroxy-3-oxopropanoate (R01394, EC 5.3.1.22). Catalysed by hydroxypyruvate isomerase: FA04_22200.
D-Glycerate <=> 2-Hydroxy-3-oxopropanoate. D-Glycerate + NAD+ <=> 2-Hydroxy-3-oxopropanoate + NADH + H+ (R01745, EC 1.1.1.60). Catalysed by 2-hydroxy-3-oxopropionate reductase: FA04_22205.
D-Glycerate <=> 2-Hydroxy-3-oxopropanoate. D-Glycerate + NADP+ <=> 2-Hydroxy-3-oxopropanoate + NADPH + H+ (R01747, EC 1.1.1.60). Catalysed by 2-hydroxy-3-oxopropionate reductase: FA04_22205.
D-Glycerate => 2-Phospho-D-glycerate. D-Glycerate + ATP <=> 2-Phospho-D-glycerate + ADP (R08572, EC 2.7.1.165). Catalysed by glycerate 2-kinase: FA04_26145; glycerate 2-kinase: FA04_17455, FA04_22210, FA04_28900, FA04_30600.
Acetate => Acetyl-CoA. ATP + Acetate + CoA <=> AMP + Diphosphate + Acetyl-CoA (R00235, EC 6.2.1.1). Catalysed by acetyl-CoA synthetase: FA04_13705, FA04_17635.
4-Hydroxy-2-oxoglutarate <=> Pyruvate + Glyoxylate (R00470, EC 4.1.3.42). Catalysed by 2-dehydro-3-deoxyphosphogluconate aldolase / (4S)-4-hydroxy-2-oxoglutarate aldolase: FA04_15635.
N-Formylderivatives => Formate. N-Formyl-L-glutamate + H2O <=> Formate + L-Glutamate (R00525, EC 3.5.1.68). Catalysed by N-formylglutamate deformylase: FA04_22575.
N-Formylderivatives => Formate. 10-Formyltetrahydrofolate + H2O <=> Formate + Tetrahydrofolate (R00944, EC 3.5.1.10). Catalysed by formyltetrahydrofolate deformylase: FA04_15925, FA04_18455.
meso-Tartaric acid <=> 2-Hydroxy-3-oxosuccinate. meso-Tartaric acid + NAD+ <=> 2-Hydroxy-3-oxosuccinate + NADH + H+ (R02545, EC 1.1.1.93). Catalysed by tartrate dehydrogenase/decarboxylase / D-malate dehydrogenase: FA04_30605.
(R,R)-Tartaric acid <=> 2-Hydroxy-3-oxosuccinate. (R,R)-Tartaric acid + NAD+ <=> 2-Hydroxy-3-oxosuccinate + NADH + H+ (R06180, EC 1.1.1.93). Catalysed by tartrate dehydrogenase/decarboxylase / D-malate dehydrogenase: FA04_30605.

This pathway is Glyoxylate and dicarboxylate metabolism - Ensifer adhaerens Casida A.
KEGG pathway eah00630
Class: Metabolism > Carbohydrate metabolism

Modules complete in this genome:
Glyoxylate cycle (M00012)
Propanoyl-CoA metabolism, propanoyl-CoA => succinyl-CoA (M00741)
Glycine cleavage system (M00621)
